One subsystem of SRR9220350.asm1 (Gibbons-Lab/2021_microbiome_course_data), a genome-scale metabolic model of an organism or community that the file does not name: 20 reactions and 14 genes.
The model file names no subsystems; reactions are grouped by the subsystem or pathway that their identifiers have in BiGG, VMH, KEGG or MetaCyc, so a group may be only a fragment of its pathway.

1. Betaine-aldehyde dehydrogenase, EC 1.2.1.8
   Betaine aldehyde + H2O + NADP+ → Glycine betaine + 2 H+ + NADPH  (cytosol)
   Genes: k141_149_13 or k141_85_3

2. Glycine betaine demethylase
   Glycine betaine + H2O + O2 → N,N-Dimethylglycine + Formaldehyde + Hydrogen peroxide  (cytosol)
   Genes: k141_188_62

3. Dimethylglycine dehydrogenase
   N,N-Dimethylglycine + H2O + NAD+ ⇌ Formaldehyde + H+ + NADH + Sarcosine  (cytosol)
   Genes: k141_15_39 and k141_88_161

4. Sarcosine oxidase  tetrahydrofolate dependent
   O2 + Sarcosine + 5,6,7,8-Tetrahydrofolate → Glycine + Hydrogen peroxide + 5,10-Methylenetetrahydrofolate  (cytosol)
   Genes: k141_190_26

5. Creatinase
   Creatine cytosol + H2O → Sarcosine + Urea  (cytosol)
   Genes: k141_143_45

6. Carnitine 3 dehydrogenase
   L-Carnitine + NAD+ → 3 dehydrocarnitine + H+ + NADH  (cytosol)

7. 3 oxoacid CoA transferase  Succinyl CoA dehydrocarnitine
   3 dehydrocarnitine + Succinyl-CoA → 3 dehydrocarnitine coenzyme A + Succinate  (cytosol)
   Genes: k141_114_53 and k141_114_54

8. Glycine betaine CoA C acetyltransferase
   CoA + 3 dehydrocarnitine coenzyme A ⇌ Acetyl-CoA + Glycine betaine coenzyme A  (cytosol)
   Genes: k141_230_65

9. Glycine betaine CoA thioesterase
   Glycine betaine coenzyme A + H2O → CoA + Glycine betaine + H+  (cytosol)

10. Gamma glutamyl delta amino valeric acid hydrolase
   Gamma glutamyl gamma delta Aminovalerate acid + H2O → 5-Aminopentanoate + L-Glutamate  (cytosol)
   Genes: k141_198_53

11. Gamma glutamyl cadaverine synthase
   1,5-Diaminopentane + ATP + L-Glutamate → ADP + Gamma glutamyl cadaverine synthase + H+ + Phosphate  (cytosol)
   Genes: k141_198_54

12. Gamma glutamyl cadaverine oxidase
   Gamma glutamyl cadaverine synthase + H2O + O2 → Gamma glutamyl delta Aminopentanal + Hydrogen peroxide + Ammonium  (cytosol)
   Genes: k141_198_50

13. Gamma glutamyl delta aminovalerate dehydrogenase
   Gamma glutamyl delta Aminopentanal + H2O + NAD+ ⇌ Gamma glutamyl gamma delta Aminovalerate acid + 2 H+ + NADH  (cytosol)
   Genes: k141_198_51

14. Gamma glutamyl diaminopropane synthase
   1 3 Diaminopropane + ATP + L-Glutamate → ADP + Gamma glutamyl diaminopropane + H+ + Phosphate  (cytosol)
   Genes: k141_198_54

15. Gamma glutamyl diaminopropane oxidase
   Gamma glutamyl diaminopropane + H2O + O2 → Gamma glutamyl beta Aminopropion aldehyde + Hydrogen peroxide + Ammonium  (cytosol)
   Genes: k141_198_50

16. Gamma glutamyl beta aminopropionate dehydrogenase
   Gamma glutamyl beta Aminopropion aldehyde + H2O + NAD+ ⇌ Gamma glutamyl gamma beta Aminopropionate + 2 H+ + NADH  (cytosol)
   Genes: k141_198_51

17. Gamma glutamyl beta aminopropionic acid hydrolase
   Gamma glutamyl gamma beta Aminopropionate + H2O → Beta-Alanine + L-Glutamate  (cytosol)
   Genes: k141_198_53

18. Gamma glutamyl spermidine synthase
   ATP + L-Glutamate + Spermidine → ADP + Gamma glutamyl spermidine + H+ + Phosphate  (cytosol)
   Genes: k141_198_54

19. Gamma glutamyl spermidine oxidase
   Gamma glutamyl spermidine + H2O + O2 → 1 3 Diaminopropane + Gamma-glutamyl-gamma-butyraldehyde + Hydrogen peroxide  (cytosol)
   Genes: k141_198_50

20. Gamma glutamyl gamma aminobutyric acid dehydrogenase
   Gamma-glutamyl-gamma-butyraldehyde + H2O + NAD+ ⇌ Gamma-glutamyl-gamma aminobutyric acid + 2 H+ + NADH  (cytosol)
   Genes: k141_198_51

Subsystem: Alternate Carbon and Nitrogen source, Amines and Polyamines Metabolism